Glyoxylate and dicarboxylate metabolism in Escherichia coli P0304777 13
Subsystem of AGORA2 Escherichia coli P0304777 13, a genome-scale metabolic model of Escherichia coli P0304777 13, version 2.01. It holds 17 reactions and 24 genes.

reaction | equation | compartment | EC | gene rule | PMID
FDH: Formate Dehydrogenase | Formate + NAD+ => CO2 + NADH | cytosol | 1.2.1.2 | ECP030477713_RS10435 or ECP030477713_RS10445 or ECP030477713_RS10440 or ECP030477713_RS08180 or ECP030477713_RS21040 or ECP030477713_RS21030 or ECP030477713_RS21035 or ECP030477713_RS21050 | -
GCALDDr: Glycolaldehyde dehydrogenase | glycolaldehyde + H2O + NAD+ <=> glycolate + 2 H+ + NADH | cytosol | 1.2.1.21 | ECP030477713_RS07865 | -
GLYCTO1: Glycolate oxidase | glycolate + O2 => glyoxylate + Hydrogen peroxide | cytosol | 1.1.3.15 | ECP030477713_RS16345 and unknown gene | -
GLXCL: glyoxalate carboligase | 2 glyoxylate + H+ => 2-Hydroxy-3-oxopropanoate + CO2 | cytosol | 4.1.1.47 | ECP030477713_RS02625 | -
HPYRI: hydroxypyruvate isomerase | 3-hydroxypyruvate <=> 2-Hydroxy-3-oxopropanoate | cytosol | 5.3.1.22 | ECP030477713_RS02630 or ECP030477713_RS14925 | -
TRSAR: tartronate semialdehyde reductase irreversible | 2-Hydroxy-3-oxopropanoate + H+ + NADH => D-glycerate + NAD+ | cytosol | - | ECP030477713_RS02635 or ECP030477713_RS17170 | -
TRSARry: tartronate semialdehyde reductase, NADP | 2-Hydroxy-3-oxopropanoate + H+ + NADPH <=> D-glycerate + NADP+ | cytosol | 1.1.1.60 | ECP030477713_RS17170 or ECP030477713_RS02635 | -
GLXS: Glyoxylate synthase, reversible | CoA + H+ + L-malate <=> Acetyl-CoA + glyoxylate + H2O | cytosol | 2.3.3.9 | 1116174.3.3219_45.peg or 1116174.3.4275_44.peg | -
GLYCTO2: Glycolate oxidase | glycolate + Ubiquinone-8 => glyoxylate + Ubiquinol-8 | cytosol | 1.1.3.15 | ECP030477713_RS16345 and ECP030477713_RS16335 and ECP030477713_RS16340 | -
GLYCTO3: Glycolate oxidase | glycolate + Menaquinone 8 => glyoxylate + Menaquinol 8 | cytosol | 1.1.3.15 | ECP030477713_RS16335 and ECP030477713_RS16345 and ECP030477713_RS16340 | -
GLYCTO4: Glycolate oxidase | 2-Demethylmenaquinone 8 + glycolate => 2-Demethylmenaquinol 8 + glyoxylate | cytosol | 1.1.3.15 | ECP030477713_RS16340 and ECP030477713_RS16335 and ECP030477713_RS16345 | -
LCARS: lacaldehyde reductase (S-propane-1,2-diol forming) | H+ + (S)-lactaldehyde + NADH <=> (S)-propane-1,2-diol + NAD+ | cytosol | 1.1.1.77 | ECP030477713_RS15265 | -
PGLYCP: Phosphoglycolate Phosphatase | 2-phosphonatoglycolate(3-) + H2O => glycolate + phosphate | cytosol | 3.1.3.18 | ECP030477713_RS18220 | -
TARCGLYLi: (R,R)-tartrate carboxy-lyase (D-glycerate-forming), irreversible | H+ + L-tartrate => CO2 + D-glycerate | cytosol | - | ECP030477713_RS09700 and ECP030477713_RS09700 | -
TARTD: L(+)-tartrate dehydratase | L-tartrate => H2O + Oxaloacetate | cytosol | 4.2.1.32 | ECP030477713_RS16845 or ECP030477713_RS16840 | -
TARTRDH: tartrate dehydrogenase | NAD+ + L-tartrate <=> H+ + NADH + Oxaloglycolate | cytosol | 1.1.1.93 | ECP030477713_RS09700 and ECP030477713_RS09700 | -
TARTRDH2: meso-Tartaric acid:NAD+ oxidoreductase | NAD+ + meso-Tartrate <=> H+ + NADH + Oxaloglycolate | cytosol | 1.1.1.93 | ECP030477713_RS09700 and ECP030477713_RS09700 | -

Genes: ECP030477713_RS10435, ECP030477713_RS10445, ECP030477713_RS10440, ECP030477713_RS08180, ECP030477713_RS21040, ECP030477713_RS21030, ECP030477713_RS21035, ECP030477713_RS21050, ECP030477713_RS07865, ECP030477713_RS02625, 1116174.3.3219_45.peg, 1116174.3.4275_44.peg, ECP030477713_RS16345, ECP030477713_RS16335, ECP030477713_RS16340, ECP030477713_RS02630, ECP030477713_RS14925, ECP030477713_RS15265, ECP030477713_RS18220, ECP030477713_RS09700, ECP030477713_RS16845, ECP030477713_RS16840, ECP030477713_RS02635, ECP030477713_RS17170